EMBL GEMs Lactobacillus panis DSM 6035: Glycerolipid metabolism
Organism: Lactobacillus panis DSM 6035
3 reactions and 6 genes.
The model file names no subsystems; reactions are grouped by the subsystem or pathway that their identifiers have in BiGG, VMH, KEGG or MetaCyc, so a group may be only a fragment of its pathway.

1. Alcohol dehydrogenase  glycerol  NADP (ALCD19y), EC 1.1.1.72
   D-Glyceraldehyde + H+ + NADPH → Glycerol + NADP+  (cytosol)
   Genes: WP_047767625.1 or WP_047767889.1

2. Glycerol dehydratase (GLYCDH), EC 4.2.1.30
   Glycerol → H2O + 3-Hydroxypropanal  (cytosol)
   Genes: WP_047767747.1 and WP_047767749.1 and WP_056962104.1

3. Dihydroxyacetone kinase (DHAK), EC 2.7.1.29
   ATP + Dihydroxyacetone → ADP + Dihydroxyacetone phosphate + H+  (cytosol)
   Genes: WP_047768962.1